553190.4 (emmamglass/PATHGENN): Carbon fixation in photosynthetic organisms
Organism: Gardnerella vaginalis 409-05
3 reactions and 3 genes.
The model file names no subsystems; reactions are grouped by the subsystem or pathway that their identifiers have in BiGG, VMH, KEGG or MetaCyc, so a group may be only a fragment of its pathway.
The model names genes by KEGG entries, such as gva:HMPREF0424_0625. These are probably homologs, not this organism's own genes.

- 6-O-phosphonato-beta-D-fructofuranose + Phosphate -> Acetylphosphate + D-Erythrose4-phosphate + H2O in the cytosol. D-fructose-6-phosphate D-erythrose-4-phosphate-lyase (adding phosphate, acetyl-phosphate-forming) (EC 4.1.2.22), encoded by gva:HMPREF0424_0625.
- Glycerone-phosphate + D-Erythrose4-phosphate <-> Sedoheptulose 1,7-bisphosphate in the cytosol. Sedoheptulose 1,7-Bisphosphate D-Glyceraldehyde-3-Phosphate-Lyase (EC 4.1.2.-, 4.1.2.13), encoded by gva:HMPREF0424_0114.
- D-fructose-6-phosphate + Glyceraldehyde3-phosphate <-> D-Xylulose5-phosphate + D-Erythrose4-phosphate in the cytosol. Transketolase, Putative (EC 2.2.1.1), encoded by gva:HMPREF0424_0902.

Genes: gva:HMPREF0424_0625, gva:HMPREF0424_0114, gva:HMPREF0424_0902